GDP-glucose biosynthesis in an organism or community that the file does not name
Subsystem of MAGs_co_8030 (ParkinsonLab/ChickenGIT_modeling), a genome-scale metabolic model of an organism or community that the file does not name. It holds 5 reactions and 1 gene.

- Glucose-1-phosphate ⇌ D-glucose-6-phosphate in the cytosol. alpha-D-Glucose 1-phosphate 1,6-phosphomutase (EC 5.4.2.2, 2.7.5.1), encoded by MAGs_co_8030_fna5_6512_5205. KEGG R08639; MetaNetX MNXR102548.
- Ribose 1-phosphate ⇌ ribose-5-phosphate in the cytosol. D-Ribose 1,5-phosphomutase (EC 5.4.2.2, 2.7.5.1), encoded by MAGs_co_8030_fna5_6512_5205. MetaNetX MNXR106810.
- alpha-D-Hexose 1-phosphate ⇌ alpha-D-Hexose 6-phosphate in the cytosol. alpha-D-Hexose 1-phosphate 1,6-phosphomutase (EC 5.4.2.2, 2.7.5.1), encoded by MAGs_co_8030_fna5_6512_5205. KEGG R03319; MetaNetX MNXR108091.
- Glucose-1-phosphate ⇌ beta-D-Glucose 6-phosphate in the cytosol. alpha-D-glucose 1,6-phosphomutase (EC 5.4.2.2, 2.7.5.1), encoded by MAGs_co_8030_fna5_6512_5205.
- Ribose 1-phosphate ⇌ alpha-D-Ribose 5-phosphate in the cytosol. D-Ribose 1,5-phosphomutase (EC 5.4.2.2, 2.7.5.1), encoded by MAGs_co_8030_fna5_6512_5205.